filtered-Reactions.tbl (DriesClose/Validation-PaRMMoSaHN): 5-methoxy-6-methylbenzimidazolyl adenosylcobamide biosynthesis from adenosylcobinamide-GDP
Organism: an organism or community that the file does not name
4 reactions and 2 genes.

- Nicotinate ribonucleotide + Dimethylbenzimidazole ⇌ H+ + Niacin + alpha-Ribazole 5'-phosphate in the cytosol. Nicotinate-nucleotide:dimethylbenzimidazole phospho-D-ribosyltransferase (EC 2.4.2.21), encoded by KMAKEL_18870.
- alpha-Ribazole + Adenosylcobinamide-GDP ⇌ H+ + GMP + Calomide in the cytosol. Adenosylcobalamin 5'-phosphate synthase (EC 2.7.8.26), encoded by KMAKEL_18880.
- Nicotinate ribonucleotide + 5-hydroxybenzimidazole → H+ + Niacin + N1-(5-Phospho-alpha-D-ribosyl)-5-hydroxybenzimidazole in the cytosol. Nicotinate-nucleotide 5-hydroxybenzimidazole phosphoribosyltransferase (EC 2.4.2.21), encoded by KMAKEL_18870.
- Adenosylcobinamide-GDP + N1-(5-Phospho-alpha-D-ribosyl)-5-hydroxybenzimidazole → H+ + GMP + Coalpha-[alpha-(5-hydroxybenzimidazolyl)]-Cobeta-adenosylcobamide 5'-phosphate in the cytosol. adenosylcobinamide-GDP ribazoletransferase (EC 2.7.8.26), encoded by KMAKEL_18880.